MAG4 (Sahak212/metabolic_models): ethanol degradation I
Organism: an organism or community that the file does not name
17 reactions and 3 genes.

1. Glycerol:NAD+ oxidoreductase (rxn00763_c0), EC 1.1.1.1
   NAD + Glycerol ⇌ H+ + NADH + D-Glyceraldehyde  (cytosol)
   Genes: contig_2_268460_271009
   KEGG R01036; MetaNetX MNXR95709

2. butanal:NAD+ oxidoreductase (CoA-acylating) (rxn00869_c0), EC 1.2.1.57
   NAD + CoA + Butanal ⇌ H+ + NADH + Butyryl-CoA  (cytosol)
   Genes: contig_2_268460_271009
   KEGG R01172; MetaNetX MNXR96320

3. Retinol:NAD+ oxidoreductase (rxn01530_c0), EC 1.1.1.1
   NAD + Retinol ⇌ H+ + NADH + Retinal  (cytosol)
   Genes: contig_2_268460_271009
   KEGG R02124; MetaNetX MNXR103439

4. Propane-1,3-diol:NAD+ 1-oxidoreductase (rxn01710_c0), EC 1.1.1.1
   H+ + NADH + Propanal ⇌ NAD + Optal  (cytosol)
   Genes: contig_2_268460_271009 or contig_3_37497_36343 or contig_4_1163047_1161917
   KEGG R02377; MetaNetX MNXR95727

5. Phenylethylalcohol:NAD+ oxidoreductase (rxn01902_c0), EC 1.1.1.1
   NAD + 2-phenylethanol ⇌ H+ + NADH + alpha-Tolualdehyde  (cytosol)
   Genes: contig_2_268460_271009
   KEGG R02611; MetaNetX MNXR95722

6. 4-Hydroxyphenylethanol:NAD+ oxidoreductase (rxn02996_c0), EC 1.1.1.1
   NAD + Tyrosol ⇌ H+ + NADH + 4-Hydroxyphenylacetaldehyde  (cytosol)
   Genes: contig_2_268460_271009
   KEGG R04304; MetaNetX MNXR108795

7. rxn03282 (rxn03282_c0), EC 1.1.1.1
   NAD + 5beta-Cholestane-3alpha,7alpha,26-triol ⇌ H+ + NADH + 3alpha,7alpha-Dihydroxy-5beta-cholestan-26-al  (cytosol)
   Genes: contig_2_268460_271009
   KEGG R04805; MetaNetX MNXR109129

8. 3,4-Dihydroxyphenylethyleneglycol:NAD+ oxidoreductase (rxn03333_c0), EC 1.1.1.1
   NAD + 3,4-Dihydroxyphenylethyleneglycol ⇌ H+ + NADH + 3,4-Dihydroxymandelaldehyde  (cytosol)
   Genes: contig_2_268460_271009
   KEGG R04880; MetaNetX MNXR94833

9. 3-Methylbutanol:NAD(P) oxidoreductase (rxn03955_c0), EC 1.1.1.1
   NAD + Isoamyl alcohol ⇌ H+ + NADH + 3-Methylbutanal  (cytosol)
   Genes: contig_2_268460_271009
   MetaNetX MNXR95720

10. 1-hydroxymethylnaphthalene:NAD+ oxidoreductase (rxn04726_c0), EC 1.1.1.1
   NAD + 1-Naphthalenemethanol ⇌ H+ + NADH + 1-Naphthaldehyde  (cytosol)
   Genes: contig_2_268460_271009
   KEGG R06917; MetaNetX MNXR110642

11. (2-naphthyl)methanol:NAD+ oxidoreductase (rxn04736_c0), EC 1.1.1.1
   NAD + (2-Naphthyl)methanol ⇌ H+ + NADH + 2-Naphthaldehyde  (cytosol)
   Genes: contig_2_268460_271009
   KEGG R06927; MetaNetX MNXR110652

12. Trichloroethanol:NAD+ oxidoreductase (rxn04908_c0), EC 1.1.1.1
   H+ + NADH + Chloral hydrate → H2O + NAD + Trichloroethanol  (cytosol)
   Genes: contig_2_268460_271009
   KEGG R07105; MetaNetX MNXR110813

13. alcophosphamide:NAD+ oxidoreductase (rxn11809_c0), EC 1.1.1.1
   H+ + NADH + Aldophosphamide ⇌ NAD + Alcophosphamide  (cytosol)
   Genes: contig_2_268460_271009
   KEGG R08281; MetaNetX MNXR111836

14. 2-phenyl-1,3-propanediol monocarbamate:NAD+ oxidoreductase (rxn11834_c0), EC 1.1.1.1
   NAD + 2-Phenyl-1,3-propanediol monocarbamate ⇌ H+ + NADH + 3-Carbamoyl-2-phenylpropionaldehyde  (cytosol)
   Genes: contig_2_268460_271009
   KEGG R08306; MetaNetX MNXR111858

15. 4-hydroxy-5-phenyltetrahydro-1,3-oxazin-2-one:NAD+ oxidoreductase (rxn11838_c0), EC 1.1.1.1
   NAD + 4-Hydroxy-5-phenyltetrahydro-1,3-oxazin-2-one ⇌ H+ + NADH + 5-Phenyl-1,3-oxazinane-2,4-dione  (cytosol)
   Genes: contig_2_268460_271009
   KEGG R08310; MetaNetX MNXR111862

16. trans-3-Chloro-2-propene-1-ol:NAD+ oxidoreductase (rxn14054_c0), EC 1.1.1.1
   NAD + trans-3-Chloro-2-propene-1-ol ⇌ H+ + NADH + 3-Chloroallyl aldehyde  (cytosol)
   Genes: contig_2_268460_271009
   KEGG R05233; MetaNetX MNXR109409

17. cis-3-Chloro-2-propene-1-ol:NAD+ oxidoreductase (rxn14089_c0), EC 1.1.1.1
   NAD + cis-3-Chloro-2-propene-1-ol ⇌ H+ + NADH + cis-3-Chloroallyl aldehyde  (cytosol)
   Genes: contig_2_268460_271009
   KEGG R05234; MetaNetX MNXR109410